De Novo Triacylglycerol Biosynthesis TG(15:0/18:2(9Z,12Z)/20:4(8Z,11Z,14Z,17Z)) (SMP0017324, PW018199)

Organism: Homo sapiens
Category: Metabolic

Description
A triglyceride (TG, triacylglycerol, TAG, or triacylglyceride) is an ester derived from glycerol and three fatty acids. Triglycerides are the main constituents of body fat in humans and other animals, as well as vegetable fat. They are also present in the blood to enable the bidirectional transference of adipose fat and blood glucose from the liver, and are a major component of human skin oils. (Wikipedia) De novo biosynthesis of triglycerides is also known as the phosphatidic acid pathway, and it is mainly associated with the liver and adipose tissue. All membrane-localized enzymes are coloured dark green in the image. First, dihydroxyacetone phosphate (or glycerone phosphate) from glycolysis is used by the cytosolic enzyme glycerol-3-phosphate dehydrogenase [NAD(+)] to synthesize sn-glycerol 3-phosphate. Second, the mitochondrial outer membrane enzyme glycerol-3-phosphate acyltransferase esterifies an acyl-group to the sn-1 position of sn-glycerol 3-phosphate to form 1-acyl-sn-glycerol 3-phosphate (lysophosphatidic acid or LPA). The next three steps are localized to the endoplasmic reticulum membrane. The enzyme 1-acyl-sn-glycerol-3-phosphate acyltransferase converts LPA into phosphatidic acid (1,2-diacyl-sn-glycerol 3-phosphate) by esterifying an acyl-group to the sn-2 position of the glycerol backbone. Next, magnesium-dependent phosphatidate phosphatase catalyzes the conversion of phosphatidic acid into diacylglycerol. Last, the enzyme diacylglycerol O-acyltransferase synthesizes triacylglycerol from diacylglycerol and a fatty acyl-CoA.

Proteins
Glycerol-3-phosphate acyltransferase 1, mitochondrial (GPAM, Q9HCL2); Glycerol-3-phosphate dehydrogenase [NAD(+)], cytoplasmic (GPD1, P21695); 1-acyl-sn-glycerol-3-phosphate acyltransferase alpha (AGPAT1, Q99943); Diacylglycerol O-acyltransferase 1 (DGAT1, O75907); Phosphatidate phosphatase LPIN1 (LPIN1, Q14693)

Metabolites
Coenzyme A; DG(15:0/18:2(9Z,12Z)/0:0); Dihydroxyacetone phosphate; Eicosatetraenoyl-CoA; Glycerol 3-phosphate; Hydrogen Ion; LPA(15:0/0:0); Linoleoyl-CoA; NAD; NADH; PA(15:0/18:2(9Z,12Z)); Pentadecanoyl-CoA; Phosphate; TG(15:0/18:2(9Z,12Z)/20:4(8Z,11Z,14Z,17Z)); Water

Reactions
1. NADH + Dihydroxyacetone phosphate + Hydrogen Ion => NAD + Glycerol 3-phosphate; catalysed by Glycerol-3-phosphate dehydrogenase [NAD(+)], cytoplasmic (GPD1)
2. Pentadecanoyl-CoA + Glycerol 3-phosphate => Coenzyme A + LPA(15:0/0:0); catalysed by Glycerol-3-phosphate acyltransferase 1, mitochondrial (GPAM)
3. Linoleoyl-CoA + LPA(15:0/0:0) => Coenzyme A + PA(15:0/18:2(9Z,12Z)); catalysed by 1-acyl-sn-glycerol-3-phosphate acyltransferase alpha (AGPAT1)
4. Water + PA(15:0/18:2(9Z,12Z)) => DG(15:0/18:2(9Z,12Z)/0:0) + Phosphate; catalysed by Phosphatidate phosphatase LPIN1 (LPIN1)
5. DG(15:0/18:2(9Z,12Z)/0:0) + Eicosatetraenoyl-CoA => Coenzyme A + TG(15:0/18:2(9Z,12Z)/20:4(8Z,11Z,14Z,17Z)); catalysed by Diacylglycerol O-acyltransferase 1 (DGAT1)

Linked pathways
Glycolysis via Dihydroxyacetone phosphate

References
PMID 18238778, PMID 21873652, PMID 16214399, PMID 8944226, PMID 24549054, PMID 7772607, PMID 14702039, PMID 17974005